Cardiolipin Biosynthesis CL(i-12:0/i-24:0/a-13:0/i-24:0) (SMP0054651, PW055559)

Organism: Homo sapiens
Category: Disease

Summary:
Cardiolipin (CL) is an important component of the inner mitochondrial membrane where it constitutes about 20% of the total lipid composition. It is essential for the optimal function of numerous enzymes that are involved in mitochondrial energy metabolism. (Wikipedia) Cardiolipin biosynthesis occurs mainly in the mitochondria, but there also exists an alternative synthesis route for CDP-diacylglycerol that takes place in the endoplasmic reticulum. This second route may supplement this pathway. All membrane-localized enzymes are coloured dark green in the image. First, dihydroxyacetone phosphate (or glycerone phosphate) from glycolysis is used by the cytosolic enzyme glycerol-3-phosphate dehydrogenase [NAD(+)] to synthesize sn-glycerol 3-phosphate. Second, the mitochondrial outer membrane enzyme glycerol-3-phosphate acyltransferase esterifies an acyl-group to the sn-1 position of sn-glycerol 3-phosphate to form 1-acyl-sn-glycerol 3-phosphate (lysophosphatidic acid or LPA). Third, the enzyme 1-acyl-sn-glycerol-3-phosphate acyltransferase converts LPA into phosphatidic acid (PA or 1,2-diacyl-sn-glycerol 3-phosphate) by esterifying an acyl-group to the sn-2 position of the glycerol backbone. PA is then transferred to the inner mitochondrial membrane to continue cardiolipin synthesis. Fourth, magnesium-dependent phosphatidate cytidylyltransferase catalyzes the conversion of PA into CDP-diacylglycerol. Fifth, CDP-diacylglycerol--glycerol-3-phosphate 3-phosphatidyltransferase synthesizes phosphatidylglycerophosphate (PGP). Sixth, phosphatidylglycerophosphatase and protein-tyrosine phosphatase dephosphorylates PGP to form phosphatidylglycerol (PG). Last, cardiolipin synthase catalyzes the synthesis of cardiolipin by transferring a phosphatidyl group from a second CDP-diacylglycerol to PG. It requires a divalent metal cation cofactor. Newly synthesized cardiolipins undergo remodeling, a process carried out by the enzyme tafazzin. A mutated tafazzin gene disrupts this post-synthetic remodeling and causes Barth syndrome (BTHS), an X-linked human disease (PMID: 16973164). BTHS patients seem to lack acyl specificity and consequently, many potential cardiolipin species can exist (PMID: 16226238).

Steps:
1. NADH + Dihydroxyacetone phosphate + Hydrogen Ion => NAD + Glycerol 3-phosphate; enzyme: Glycerol-3-phosphate dehydrogenase [NAD(+)], cytoplasmic (GPD1)
2. Isododecanoyl-CoA + Glycerol 3-phosphate => Coenzyme A + LPA(i-12:0/0:0); enzyme: Glycerol-3-phosphate acyltransferase 1, mitochondrial (GPAM)
3. LPA(i-12:0/0:0) + Isotetracosanoyl-CoA => Coenzyme A + PA(i-12:0/i-24:0); enzyme: 1-acyl-sn-glycerol-3-phosphate acyltransferase epsilon (AGPAT5)
4. PA(i-12:0/i-24:0) + Cytidine triphosphate => CDP-DG(i-12:0/i-24:0) + Pyrophosphate; enzyme: Phosphatidate cytidylyltransferase 2 (CDS2); EC 2.7.7.41
5. CDP-DG(i-12:0/i-24:0) + Glycerol 3-phosphate => Cytidine monophosphate + PGP(i-12:0/i-24:0); enzyme: CDP-diacylglycerol--glycerol-3-phosphate 3-phosphatidyltransferase, mitochondrial (PGS1); EC 2.7.8.5
6. Water + PGP(i-12:0/i-24:0) => PG(i-12:0/i-24:0) + Phosphate; enzyme: Phosphatidylglycerophosphatase and protein-tyrosine phosphatase 1 (PTPMT1)
7. PG(i-12:0/i-24:0) + CDP-DG(a-13:0/i-24:0) => Cytidine monophosphate + CL(i-12:0/i-24:0/a-13:0/i-24:0); enzyme: Cardiolipin synthase (CRLS1)

Linked pathways:
Glycolysis via Dihydroxyacetone phosphate

Proteins:
Phosphatidate cytidylyltransferase 2 (CDS2, O95674); Cardiolipin synthase (CRLS1, Q9UJA2); CDP-diacylglycerol--glycerol-3-phosphate 3-phosphatidyltransferase, mitochondrial (PGS1, Q32NB8); Glycerol-3-phosphate acyltransferase 1, mitochondrial (GPAM, Q9HCL2); Glycerol-3-phosphate dehydrogenase [NAD(+)], cytoplasmic (GPD1, P21695); Phosphatidylglycerophosphatase and protein-tyrosine phosphatase 1 (PTPMT1, Q8WUK0); 1-acyl-sn-glycerol-3-phosphate acyltransferase epsilon (AGPAT5, Q9NUQ2)

Metabolites:
CDP-DG(a-13:0/i-24:0); CDP-DG(i-12:0/i-24:0); CL(i-12:0/i-24:0/a-13:0/i-24:0); Coenzyme A; Cytidine monophosphate; Cytidine triphosphate; Dihydroxyacetone phosphate; Glycerol 3-phosphate; Hydrogen Ion; Isododecanoyl-CoA; Isotetracosanoyl-CoA; LPA(i-12:0/0:0); NAD; NADH; PA(i-12:0/i-24:0); PG(i-12:0/i-24:0); PGP(i-12:0/i-24:0); Phosphate; Pyrophosphate; Water

References:
PMID 16678169, PMID 21173190, PMID 22409430, PMID 18238778, PMID 16460752, PMID 24549054, PMID 7772607, PMID 14702039, PMID 17974005